One subsystem of TBepi4208 (joshamilton/Hamilton_acI_2017), a genome-scale metabolic model of an organism or community that the file does not name: 12 reactions and 15 genes.
The model file names no subsystems; reactions are grouped by the subsystem or pathway that their identifiers have in BiGG, VMH, KEGG or MetaCyc, so a group may be only a fragment of its pathway.

1. L-Homoserine:NADP+ oxidoreductase, EC 1.1.1.3
   L-Homoserine ⇌ L-Aspartate4-semialdehyde  (cytosol)
   Genes: TBepi4208_CDS_1312

2. L-Homoserine:NAD+ oxidoreductase, EC 1.1.1.3
   L-Homoserine ⇌ L-Aspartate4-semialdehyde  (cytosol)
   Genes: TBepi4208_CDS_1312

3. 3-Phospho-D-glycerate:NAD+ 2-oxidoreductase, EC 1.1.1.95
   3-Phosphoglycerate ⇌ 3-Phosphonooxypyruvate  (cytosol)
   Genes: TBepi4208_CDS_1870 or TBepi4208_CDS_1342

4. ATP:L-homoserine O-phosphotransferase, EC 2.7.1.39
   L-Homoserine ⇌ O-Phospho-L-homoserine  (cytosol)
   Genes: TBepi4208_CDS_1310

5. O-Phospho-L-homoserine phospho-lyase (adding water), EC 4.2.3.1, 4.2.99.2
   O-Phospho-L-homoserine → L-Threonine  (cytosol)
   Genes: TBepi4208_CDS_1311

6. ATP:L-aspartate 4-phosphotransferase, EC 2.7.2.4
   L-Aspartate ⇌ 4-Phospho-L-aspartate  (cytosol)
   Genes: TBepi4208_CDS_1559

7. L-Aspartate-4-semialdehyde:NADP+ oxidoreductase (phosphorylating), EC 1.2.1.11
   4-Phospho-L-aspartate → L-Aspartate4-semialdehyde  (cytosol)
   Genes: TBepi4208_CDS_1560

8. L-O-Phosphoserine phosphohydrolase, EC 3.1.3.3
   phosphoserine → L-Serine  (cytosol)
   Genes: TBepi4208_CDS_1643 or TBepi4208_CDS_1063

9. L-Serine hydro-lyase (adding indoleglycerol-phosphate), EC 4.2.1.20
   L-Serine + Indoleglycerol phosphate → L-Tryptophan + Glyceraldehyde3-phosphate  (cytosol)
   Genes: (TBepi4208_CDS_1549 or TBepi4208_CDS_1131) and TBepi4208_CDS_1548

10. glycine:lipoylprotein oxidoreductase (decarboxylating and, EC 1.4.4.2
   Glycine + Lipoylprotein → S-Aminomethyldihydrolipoylprotein  (cytosol)
   Genes: TBepi4208_CDS_1968

11. S-aminomethyldihydrolipoylprotein:(6S)-tetrahydrofolate, EC 2.1.2.10
   S-Aminomethyldihydrolipoylprotein → Dihydrolipolprotein  (cytosol)
   Genes: TBepi4208_CDS_1963 and TBepi4208_CDS_1579

12. dihydrolipoylprotein:NAD+ oxidoreductase, EC 1.8.1.4
   Dihydrolipolprotein ⇌ Lipoylprotein  (cytosol)
   Genes: (TBepi4208_CDS_1963 and unknown genes or (TBepi4208_CDS_1963 and TBepi4208_CDS_1968)

Genes: TBepi4208_CDS_1312, TBepi4208_CDS_1870, TBepi4208_CDS_1342, TBepi4208_CDS_1968, TBepi4208_CDS_1311, TBepi4208_CDS_1549, TBepi4208_CDS_1131, TBepi4208_CDS_1548, TBepi4208_CDS_1310, TBepi4208_CDS_1559, TBepi4208_CDS_1963, TBepi4208_CDS_1579, TBepi4208_CDS_1560, TBepi4208_CDS_1643, TBepi4208_CDS_1063

Subsystem: Glycine, serine and threonine metabolism